364 (emmaatlls/git_repository_emma): Reactions with no subsystem
Organism: an organism or community that the file does not name
302 reactions and 11 genes.

reaction | equation | compartment | EC | gene rule | PMID
ACOAD4: Acyl-CoA dehydrogenase (decanoyl-CoA) | Decanoyl-CoA (n-C10:0CoA) + Nicotinamide adenine dinucleotide → Trans-Dec-2-enoyl-CoA + H+ + Nicotinamide adenine dinucleotide - reduced | cytosol | 1.3.99.3 | POLKBP_02485 | -
ACOAD5: Acyl-CoA dehydrogenase (dodecanoyl-CoA) | Dodecanoyl-CoA (n-C12:0CoA) + Nicotinamide adenine dinucleotide → Trans-Dodec-2-enoyl-CoA + H+ + Nicotinamide adenine dinucleotide - reduced | cytosol | - | POLKBP_02485 | -
ADSELR: Phosphoadenylyl selenate reductase  thioredoxin | 3'-Phosphoadenylylselenate + Reduced thioredoxin → 2 H+ + Adenosine 3',5'-bisphosphate + Selenite + Oxidized thioredoxin | cytosol | - | POLKBP_02317 or POLKBP_03037 or POLKBP_03089 | -
ALCDpp: Alcohol dehydrogenase  forward rxn  ethanol   acetaldehyde | Ethanol + Pyrroloquinoline-quinone → Acetaldehyde + Reduced pyrroloquinoline-quinone | periplasm | - | POLKBP_01262 | -
CATpp: Catalase  periplasm | 2 Hydrogen peroxide → 2 H2O + O2 | periplasm | - | POLKBP_03799 | -
DHMPTRx: Dihydromonapterin reductase | Dihydromonapterin + H+ + Nicotinamide adenine dinucleotide - reduced → Nicotinamide adenine dinucleotide + Tetrahydromonapterin | cytosol | - | - | -
DHPPDA_2: Diaminohydroxyphosphoribosylaminopyrimidine deaminase | 2 5 Diamino 6 hydroxy 4 5 phosphoribosylamino pyrimidine + H2O → 5-Amino-6-(5'-phosphoribosylamino)uracil + Ammonia | cytosol | - | - | -
MECDPDH3_syn: 2C-methyl-D-erythritol 2,4 cyclodiphosphate dehydratase (FRDX) | 2-C-methyl-D-erythritol 2,4-cyclodiphosphate + 2 Reduced ferredoxin + H+ → 2 Oxidized ferredoxin + 1-hydroxy-2-methyl-2-(E)-butenyl 4-diphosphate + H2O | cytosol | - | POLKBP_01140 | -
MTAM_1 | 5-Formyltetrahydrofolate + H+ ⇌ H2O + 5,10-Methenyltetrahydrofolate | cytosol | - | - | -
NADHPO: NADH peroxidase | Hydrogen peroxide + H+ + Nicotinamide adenine dinucleotide - reduced → 2 H2O + Nicotinamide adenine dinucleotide | cytosol | 1.11.1.1 | POLKBP_00368 or (POLKBP_00367 and POLKBP_00368) | -
aratyr1: Aromatic amino acid aminotransferase tyrosine | 4-Methyl-2-oxopentanoate + L-Tyrosine ⇌ 3-(4-Hydroxyphenyl)pyruvate + L-Leucine | cytosol | - | - | -
Growth: Biomass reaction | 0.000223 10-Formyltetrahydrofolate [cytosol] + 0.513689 L-Alanine [cytosol] + 0.000223 S-Adenosyl-L-methionine [cytosol] + 0.295792 L-Arginine [cytosol] + 0.241055 L-Asparagine [cytosol] + 0.241055 L-Aspartate [cytosol] + 54.1248 ATP [cytosol] + 0.005205 Calcium [cytosol] + 0.005205 Chloride [cytosol] + 0.000576 Coenzyme A [cytosol] + 0.0001 Co2+ [cytosol] + 0.133508 CTP [cytosol] + 0.000709 Copper [cytosol] + 0.09158 L-Cysteine [cytosol] + 0.026166 DATP [cytosol] + 0.027017 DCTP [cytosol] + 0.027017 DGTP [cytosol] + 0.026166 DTTP [cytosol] + 0.000223 Flavin adenine dinucleotide oxidized [cytosol] + 0.006715 Fe2+ [cytosol] + 0.007808 Iron (Fe3+) [cytosol] + 0.26316 L-Glutamine [cytosol] + 0.26316 L-Glutamate [cytosol] + 0.612638 Glycine [cytosol] + 0.215096 GTP [cytosol] + 48.6015 H2O [cytosol] + 0.094738 L-Histidine [cytosol] + 0.290529 L-Isoleucine [cytosol] + 0.195193 Potassium [cytosol] + 0.019456 KDO(2)-lipid IV(A) [periplasm] + 0.450531 L-Leucine [cytosol] + 0.343161 L-Lysine [cytosol] + 0.153686 L-Methionine [cytosol] + 0.008675 Magnesium [cytosol] + 0.000223 5,10-Methylenetetrahydrofolate [cytosol] + 0.000691 Manganese [cytosol] + 0.0001 Menaquinol 8 [cytosol] + 0.013894 Two disacharide linked murein units, pentapeptide crosslinked tetrapeptide (A2pm->D-ala) (middle of chain) [periplasm] + 0.001831 Nicotinamide adenine dinucleotide [cytosol] + 0.000447 Nicotinamide adenine dinucleotide phosphate [cytosol] + 0.017868 Phosphatidylethanolamine (dihexadecanoyl, n-C16:0) [cytosol] + 0.045946 Phosphatidylethanolamine (dihexadecanoyl, n-C16:0) [periplasm] + 0.054154 Phosphatidylethanolamine (dihexadec-9enoyl, n-C16:1) [cytosol] + 0.02106 Phosphatidylethanolamine (dihexadec-9enoyl, n-C16:1) [periplasm] + 0.185265 L-Phenylalanine [cytosol] + 0.000223 Protoheme [cytosol] + 0.221055 L-Proline [cytosol] + 0.000223 Pyridoxal 5'-phosphate [cytosol] + 0.000223 Riboflavin C17H20N4O6 [cytosol] + 0.215792 L-Serine [cytosol] + 0.000223 Siroheme [cytosol] + 0.004338 Sulfate [cytosol] + 0.000223 5,6,7,8-Tetrahydrofolate [cytosol] + 0.000223 Thiamine diphosphate [cytosol] + 0.253687 L-Threonine [cytosol] + 0.056843 L-Tryptophan [cytosol] + 0.137896 L-Tyrosine [cytosol] + 0.144104 UTP [cytosol] + 0.423162 L-Valine [cytosol] + 0.000341 Zinc [cytosol] → 53.95 ADP [cytosol] + 53.95 H+ [cytosol] + 53.9457 Phosphate [cytosol] + 0.773903 Diphosphate [cytosol] | several | - | - | -
EX_14glucan_e: 1,4-alpha-D-glucan exchange | 1,4-alpha-D-glucan ⇌ | extracellular space | 2.4.1.161 | - | -
EX_25dkglcn_e: 2 5 diketo D gluconate exchange | 2,5-diketo-D-gluconate ⇌ | extracellular space | - | - | -
EX_2m35mdntha_e: N  2 methyl 3 5 dinitrophenyl  4 methyl 3 5 dinitroaniline exchange | N 2 methyl 3 5 dinitrophenyl 4 methyl 3 5 dinitroaniline ⇌ | extracellular space | - | - | -
EX_2obut_e: 2-Oxobutanoate exchange | 2-Oxobutanoate ⇌ | extracellular space | - | - | -
EX_2pglyc_e: 2 Phosphoglycolate exchange | 2-Phosphoglycolate ⇌ | extracellular space | - | - | -
EX_35dnta_e: N N bis 3 5 dinitrotolyl  amine exchange | N N bis 3 5 dinitrotolyl amine ⇌ | extracellular space | - | - | -
EX_3amp_e: 3'-AMP exchange | 3 AMP ⇌ | extracellular space | - | - | -
EX_3cmp_e: 3'-cmp exchange | 3 CMP ⇌ | extracellular space | - | - | -
EX_3gmp_e: 3'-GMP exchange | Guanosine 3 phosphate ⇌ | extracellular space | - | - | -
EX_3mb_e: 3-Methylbutanoic acid exchange | 3-Methylbutanoic acid ⇌ | extracellular space | - | - | -
EX_3oxoadp_e: EX 3oxoadp LPAREN e RPAREN | 3-Oxoadipate ⇌ | extracellular space | - | - | -
EX_4abut_e: 4-Aminobutanoate exchange | 4-Aminobutanoate ⇌ | extracellular space | - | - | -
EX_4abutn_e: Exchange of 4-ammoniobutanal | 4-Aminobutanal ⇌ | extracellular space | - | - | -
EX_4hba_e: 4-Hydroxy-benzyl alcohol exchange | 4-Hydroxy-benzyl alcohol ⇌ | extracellular space | - | - | -
EX_4hbald_e: 4-Hydroxybenzaldehyde exchange | 4-Hydroxybenzaldehyde ⇌ | extracellular space | - | - | -
EX_4hbz_e: EX 4hbz LPAREN e RPAREN | 4-Hydroxybenzoate ⇌ | extracellular space | - | - | -
EX_5dglcn_e: 5-Dehydro-D-gluconate exchange | 5-Dehydro-D-gluconate ⇌ | extracellular space | - | - | -
EX_5drib_e | 5'-deoxyribose ⇌ | extracellular space | - | - | -
EX_6atha_e: 6 acetylthiohexanoic acid exchange | 6 acetylthiohexanoic acid ⇌ | extracellular space | - | - | -
EX_LalaDgluMdap_e: L-alanine-D-glutamate-meso-2,6-diaminoheptanedioate exchange | L-alanine-D-glutamate-meso-2,6-diaminoheptanedioate ⇌ | extracellular space | - | - | -
EX_LalaLglu_e: L-alanine-L-glutamate exchange | L-alanine-L-glutamate ⇌ | extracellular space | - | - | -
EX_R3hdec4e_e: R  3 Hydroxy 4Z decenic acid exchange | 3 Hydroxy 4Z decenic acid ⇌ | extracellular space | - | - | -
EX_R_3h6atha_e: R  3 Hydroxy 6acetylthiohexanoic acid exchange | 3 Hydroxy 6acetylthiohexanoic acid ⇌ | extracellular space | - | - | -
EX_R_3hhpa_e: R  3 hydroxyheptanoic acid exchange | 3 hydroxyheptanoic acid ⇌ | extracellular space | - | - | -
EX_R_3hnonaa_e: R  3 hydroxynonanoic acid exchange | 3 hydroxynonanoic acid ⇌ | extracellular space | - | - | -
EX_R_3hpba_e: R  3 Hydroxyphenylbutanoic acid exchange | 3 Hydroxyphenylbutanoic acid ⇌ | extracellular space | - | - | -
EX_R_3hpdeca_e: R  3 Hydroxy 10 phenyldecanoic acid exchange | 3 Hydroxy 10 phenyldecanoic acid ⇌ | extracellular space | - | - | -
EX_R_3hphpa_e: R  3 Hydroxy 7 phenylheptanoic acid exchange | 3 Hydroxy 7 phenylheptanoic acid ⇌ | extracellular space | - | - | -
EX_R_3hpnona_e: R  3 Hydroxy 9 phenylnonanoic acid exchange | 3 Hydroxy 9 phenylnonanoic acid ⇌ | extracellular space | - | - | -
EX_R_3hpocta_e: R  3 Hydroxy 8 phenyloctanoic acid exchange | 3 Hydroxy 8 phenyloctanoic acid ⇌ | extracellular space | - | - | -
EX_R_3htd58e_e: R  3 hydroxy  5Z 8Z  tetradecedienic acid exchange | 3 hydroxy 5Z 8Z tetradecedienic acid ⇌ | extracellular space | - | - | -
EX_ac_e: Acetate exchange | Acetate ⇌ | extracellular space | - | - | -
EX_acac_e: Acetoacetate exchange | Acetoacetate ⇌ | extracellular space | - | - | -
EX_acald_e: Acetaldehyde exchange | Acetaldehyde ⇌ | extracellular space | - | - | -
EX_acgam_e: N-Acetyl-D-glucosamine exchange | N-Acetyl-D-glucosamine ⇌ | extracellular space | - | - | -
EX_acglu_e: Exchange of N-Acetyl-L-Glutamate | N-Acetyl-L-glutamate ⇌ | extracellular space | - | - | -
EX_acmana_e: N-Acetyl-D-mannosamine exchange | N-Acetyl-D-mannosamine ⇌ | extracellular space | - | - | -
EX_actn__R_e: EX actn R LPAREN e RPAREN | R Acetoin ⇌ | extracellular space | - | - | -
EX_ad_e: EX ad LPAREN e RPAREN | Acetamide ⇌ | extracellular space | - | - | -
EX_ade_e: Adenine exchange | Adenine ⇌ | extracellular space | - | - | -
EX_adn_e: Adenosine exchange | Adenosine ⇌ | extracellular space | - | - | -
EX_akg_e: 2-Oxoglutarate exchange | 2-Oxoglutarate ⇌ | extracellular space | - | - | -
EX_ala_B_e: Beta-Alanine exchange | Beta-Alanine ⇌ | extracellular space | - | - | -
EX_ala_L_asp__L_e: Ala L asp L exchange | Ala L asp L ⇌ | extracellular space | - | - | -
EX_ala_L_glu__L_e: Ala L glu L exchange | Ala L glu L ⇌ | extracellular space | - | - | -
EX_ala_L_thr__L_e | Ala-L-Thr-L ⇌ | extracellular space | - | - | -
EX_ala__D_e: D-Alanine exchange | D-Alanine ⇌ | extracellular space | - | - | -
EX_ala__L_e: L-Alanine exchange | L-Alanine ⇌ | extracellular space | - | - | -
EX_ala_gln_e: Ala-gln exchange | Ala-Gln ⇌ | extracellular space | - | - | -
EX_ala_his_e: Ala-His exchange | Ala-His ⇌ | extracellular space | - | - | -
EX_ala_leu_e: Ala-leu exchange | Ala-Leu ⇌ | extracellular space | - | - | -
EX_alagly_e: L-alanylglycine exchange | L-alanylglycine ⇌ | extracellular space | - | - | -
EX_anhgm_e: N-Acetyl-D-glucosamine(anhydrous)N-Acetylmuramic acid exchange | N-Acetyl-D-glucosamine(anhydrous)N-Acetylmuramic acid ⇌ | extracellular space | - | - | -
EX_arab__D_e: D Arabinose exchange | D Arabinose ⇌ | extracellular space | - | - | -
EX_arab__L_e: L-Arabinose exchange | L-Arabinose ⇌ | extracellular space | - | - | -
EX_arbt6p_e: 4-Hydroxy-benzyl alcohol exchange | Arbutin 6-phosphate ⇌ | extracellular space | - | - | -
EX_arbt_e: Arbutin exchange | Arbutin ⇌ | extracellular space | - | - | -
EX_arg__L_e: L-Arginine exchange | L-Arginine ⇌ | extracellular space | - | - | -
EX_ascb__L_e: L-Ascorbate exchange | L-Ascorbate ⇌ | extracellular space | - | - | -
EX_asn__L_e: L-Asparagine exchange | L-Asparagine ⇌ | extracellular space | - | - | -
EX_aso3_e: Arsenite exchange | Arsenite ⇌ | extracellular space | - | - | -
EX_aso4_e: Arsenate exchange | Arsenate ⇌ | extracellular space | - | - | -
EX_asp__L_e: L-Aspartate exchange | L-Aspartate ⇌ | extracellular space | - | - | -
EX_but_e: Butyrate (n-C4:0) exchange | Butyrate (n-C4:0) ⇌ | extracellular space | - | - | -
EX_bz_e: Benzoate exchange | Benzoate ⇌ | extracellular space | - | - | -
EX_ca2_e: Calcium exchange | Calcium ⇌ | extracellular space | 3.6.3.8 | - | -
EX_catechol_e: EX catechol LPAREN e RPAREN | Catechol ⇌ | extracellular space | - | - | -
EX_cellb_e: Cellobiose exchange | Cellobiose ⇌ | extracellular space | - | - | -
EX_cgly_e: Cys-Gly exchange | Cys Gly ⇌ | extracellular space | - | - | -
EX_ch4s_e: EX ch4s LPAREN e RPAREN | Methanethiol ⇌ | extracellular space | - | - | -
EX_chol_e: Choline exchange | Choline ⇌ | extracellular space | - | - | -
EX_chols_e: EX chols LPAREN e RPAREN | Choline sulfate ⇌ | extracellular space | - | - | -
EX_chsterol_e: Cholesterol exchange | Chsterol c ⇌ | extracellular space | - | - | -
EX_chtbs_e: Chitobiose exchange | N,N'-diacetylchitobiose ⇌ | extracellular space | - | - | -
EX_cinnm_e: Trans Cinnamate exchange | Trans-Cinnamate ⇌ | extracellular space | - | - | -
EX_cit_e: Citrate exchange | Citrate ⇌ | extracellular space | - | - | -
EX_citr__L_e: L-Citrulline exchange | L-Citrulline ⇌ | extracellular space | - | - | -
EX_cl_e: Chloride exchange | Chloride ⇌ | extracellular space | - | - | -
EX_cmcbtt_e: Carboxymycobactin T  R8 carbon  final carbon is carboxyl group  exchange | Carboxymycobactin T (R=8 carbon, final carbon is carboxyl group) ⇌ | extracellular space | - | - | -
EX_co2_e: CO2 exchange | CO2 ⇌ | extracellular space | - | - | -
EX_co_e: EX co LPAREN e RPAREN | Carbon monoxide ⇌ | extracellular space | - | - | -
EX_cobalt2_e: Co2+ exchange | Co2+ ⇌ | extracellular space | - | - | -
EX_confrl_e: EX confrl LPAREN e RPAREN | Coniferol ⇌ | extracellular space | - | - | -
EX_crn_e: L-Carnitine exchange | L-Carnitine ⇌ | extracellular space | - | - | -
EX_cu2_e: Cu2+ exchange | Copper ⇌ | extracellular space | - | - | -
EX_cu_e: Cu+ exchange | Cu+ ⇌ | extracellular space | - | - | -
EX_cyan_e: Hydrogen cyanide exchange | Hydrogen cyanide ⇌ | extracellular space | - | - | -
EX_cys__L_e: L-Cysteine exchange | L-Cysteine ⇌ | extracellular space | - | - | -
EX_cytd_e: Cytidine exchange | Cytidine ⇌ | extracellular space | - | - | -
EX_dad_2_e: Deoxyadenosine exchange | Deoxyadenosine ⇌ | extracellular space | - | - | -
EX_dca_e: Decanoate (n-C10:0) exchange | Decanoate (n-C10:0) ⇌ | extracellular space | - | - | -
EX_dcyt_e: Deoxycytidine exchange | Deoxycytidine ⇌ | extracellular space | - | - | -
EX_ddca_e: Dodecanoate (n-C12:0) exchange | Dodecanoate (n-C12:0) ⇌ | extracellular space | - | - | -
EX_dextrin_e: Dextrin exchange | Dextrin ⇌ | extracellular space | - | - | -
EX_dgsn_e: Deoxyguanosine exchange | Deoxyguanosine ⇌ | extracellular space | - | - | -
EX_din_e: Deoxyinosine exchange | Deoxyinosine ⇌ | extracellular space | - | - | -
EX_duri_e: Deoxyuridine exchange | Deoxyuridine ⇌ | extracellular space | - | - | -
EX_dxyl_e: 1-deoxy-D-xylulose Exchange | 1-deoxy-D-xylulose ⇌ | extracellular space | - | - | -
EX_enter_e: Enterochelin exchange | Enterochelin ⇌ | extracellular space | - | - | -
EX_etha_e: Ethanolamine exchange | Ethanolamine ⇌ | extracellular space | - | - | -
EX_etoh_e: Ethanol exchange | Ethanol ⇌ | extracellular space | - | - | -
EX_fald_e: Formaldehyde exchange | Formaldehyde ⇌ | extracellular space | - | - | -
EX_fcmcbtt_e: Iron III  chelated carboxymycobactin T  R8 carbon  final carbon is carboxyl group  exchange | Iron(III) chelated carboxymycobactin T (R=8 carbon, final carbon is carboxyl group) ⇌ | extracellular space | - | - | -
EX_fe2_e: Fe2+ exchange | Fe2+ ⇌ | extracellular space | - | - | -
EX_fe3_e: Fe3+ exchange | Iron (Fe3+) ⇌ | extracellular space | - | - | -
EX_fe3dcit_e: Fe(III)dicitrate exchange | Fe(III)dicitrate ⇌ | extracellular space | - | - | -
EX_fe3dhbzs3_e: 2-3-dihydroxybenzoylserine trimer-Fe-III Exchange | 2-3-dihydroxybenzoylserine trimer-Fe-III ⇌ | extracellular space | - | - | -
EX_fe3hox_e: Fe(III)hydroxamate exchange | Fe(III)hydroxamate ⇌ | extracellular space | - | - | -
EX_fe3hox_un_e: Fe(III)hydoxamate, unloaded exchange | Fe(III)hydoxamate, unloaded ⇌ | extracellular space | - | - | -
EX_fe3pyovd_kt_e: Ferrypyoverdine  P putida KT2440 specific  exchange | Ferrypyoverdine P putida KT2440 specific ⇌ | extracellular space | - | - | -
EX_feenter_e: Fe-enterobactin exchange | Fe-enterobactin ⇌ | extracellular space | - | - | -
EX_fer_e: EX fer LPAREN e RPAREN | Ferulate ⇌ | extracellular space | - | - | -
EX_fol_e: EX fol LPAREN e RPAREN | Folate ⇌ | extracellular space | - | - | -
EX_for_e: Formate exchange | Formate ⇌ | extracellular space | - | - | -
EX_fru_e: D-Fructose exchange | D-Fructose ⇌ | extracellular space | - | - | -
EX_fum_e: Fumarate exchange | Fumarate ⇌ | extracellular space | - | - | -
EX_g3pc_e: Sn-Glycero-3-phosphocholine exchange | Sn-Glycero-3-phosphocholine ⇌ | extracellular space | - | - | -
EX_g6p_B_e: 4-Hydroxy-benzyl alcohol exchange | Beta D glucose 6 phosphate ⇌ | extracellular space | - | - | -
EX_gal_bD_e: Beta D-Galactose exchange | Beta D-Galactose ⇌ | extracellular space | - | - | -
EX_gal_e: D-Galactose exchange | D-Galactose ⇌ | extracellular space | - | - | -
EX_galctn__D_e: D-Galactonate exchange | D-Galactonate ⇌ | extracellular space | - | - | -
EX_galt_e: Galactitol exchange | Galactitol ⇌ | extracellular space | - | - | -
EX_galur_e: D-Galacturonate exchange | D-Galacturonate ⇌ | extracellular space | - | - | -
EX_gam_e: D-Glucosamine exchange | D-Glucosamine ⇌ | extracellular space | - | - | -
EX_glc__D_e: D-Glucose exchange | D-Glucose ⇌ | extracellular space | - | - | -
EX_glcr_e: D-Glucarate exchange | D-Glucarate ⇌ | extracellular space | - | - | -
EX_glcur_e: D-Glucuronate exchange | D-Glucuronate ⇌ | extracellular space | - | - | -
EX_gln__L_e: L-Glutamine exchange | L-Glutamine ⇌ | extracellular space | - | - | -
EX_glu__L_e: L-Glutamate exchange | L-Glutamate ⇌ | extracellular space | - | - | -
EX_glucan4_e: Beta-1,3/1,4-glucan (Barley, n=4, Glc beta1->3,4 Glc) exchange | Beta-1,3/1,4-glucan (Barley, n=4, Glc beta1->3,4 Glc) ⇌ | extracellular space | - | - | -
EX_glucan6_e: Beta-1,3/1,4-glucan (Barley, n=6, Glc beta1->3,4 Glc) exchange | Beta-1,3/1,4-glucan (Barley, n=6, Glc beta1->3,4 Glc) ⇌ | extracellular space | - | - | -
EX_glutar_e: Glutarate exchange | Glutarate ⇌ | extracellular space | - | - | -
EX_gly_asn__L_e: Gly asn L exchange | Gly asn L ⇌ | extracellular space | - | - | -
EX_gly_asp__L_e: Gly asp L exchange | Gly asp L ⇌ | extracellular space | - | - | -
EX_gly_cys_e: Gly-cys exchange | Gly-Cys ⇌ | extracellular space | - | - | -
EX_gly_e: Glycine exchange | Glycine ⇌ | extracellular space | - | - | -
EX_gly_gln_e | Gly-Gln ⇌ | extracellular space | - | - | -
EX_gly_glu__L_e: Gly glu L exchange | Gly glu L ⇌ | extracellular space | - | - | -
EX_gly_leu_e | Gly-Leu ⇌ | extracellular space | - | - | -
EX_gly_met_e: Gly-met exchange | Gly-Met ⇌ | extracellular space | - | - | -
EX_gly_phe_e: Gly-Phe exchange | Gly-Phe ⇌ | extracellular space | - | - | -
EX_gly_pro__L_e: Gly pro L exchange | Gly pro L C7H12N2O3 ⇌ | extracellular space | - | - | -
EX_gly_tyr_e: Gly-tyr exchange | Gly-Tyr ⇌ | extracellular space | - | - | -
EX_glyb_e: Glycine betaine exchange | Glycine betaine ⇌ | extracellular space | - | - | -
EX_glyc2p_e: Glycerol 2-phosphate exchange | Glycerol 2-phosphate ⇌ | extracellular space | - | - | -
EX_glyc3p_e: Glycerol 3-phosphate exchange | Glycerol 3-phosphate ⇌ | extracellular space | - | - | -
EX_glyc_e: Glycerol exchange | Glycerol ⇌ | extracellular space | - | - | -
EX_glyglygln_e | Glycine-glycine-glutamine tripeptide ⇌ | extracellular space | - | - | -
EX_gthrd_e: Reduced glutathione exchange | Reduced glutathione ⇌ | extracellular space | - | - | -
EX_gua_e: Guanine exchange | Guanine ⇌ | extracellular space | - | - | -
EX_h2_e: H2 exchange | Hydrogen ⇌ | extracellular space | - | - | -
EX_h2o2_e: Hydrogen peroxide exchange | Hydrogen peroxide ⇌ | extracellular space | - | - | -
EX_h2o_e: H2O exchange | H2O ⇌ | extracellular space | - | - | -
EX_h2s_e: Hydrogen sulfide exchange | Hydrogen sulfide ⇌ | extracellular space | - | - | -
EX_h_e: H+ exchange | H+ ⇌ | extracellular space | - | - | -
EX_hdca_e: Hexadecanoate (n-C16:0) exchange | Hexadecanoate (n-C16:0) ⇌ | extracellular space | - | - | -
EX_hdcea_e: Hexadecenoate (n-C16:1) exchange | Hexadecenoate (n-C16:1) ⇌ | extracellular space | - | - | -
EX_hia_e | 3-[(3aS,4S,5R,7aS)-5-hydroxy-7a-methyl-1-oxo-octahydro-1H-indene-4-carboxylate ⇌ | extracellular space | - | - | -
EX_his__L_e: L-Histidine exchange | L-Histidine ⇌ | extracellular space | - | - | -
EX_hom__L_e: L-Homoserine exchange | L-Homoserine ⇌ | extracellular space | - | - | -
EX_hpta_e: Heptanoate exchange | Heptanoate ⇌ | extracellular space | - | - | -
EX_hxa_e: Hexanoate (n-C6:0) exchange | Hexanoate (n-C6:0) ⇌ | extracellular space | - | - | -
EX_hxan_e: Hypoxanthine exchange | Hypoxanthine ⇌ | extracellular space | - | - | -
EX_icit_e: Isocitrate exchange | Isocitrate ⇌ | extracellular space | - | - | -
EX_id3acald_e: Indole 3 acetaldehyde exchange | Indole 3 acetaldehyde ⇌ | extracellular space | - | - | -
EX_ile__L_e: L-Isoleucine exchange | L-Isoleucine ⇌ | extracellular space | - | - | -
EX_ind3ac_e: EX ind3ac LPAREN e RPAREN | Indole 3 acetate ⇌ | extracellular space | - | - | -
EX_indole_e: Indole exchange | Indole ⇌ | extracellular space | - | - | -
EX_inost_e: Myo-Inositol exchange | Myo-Inositol ⇌ | extracellular space | - | - | -
EX_istfrnB_e | Iron bound extracellular staphyloferrin B ⇌ | extracellular space | - | - | -
EX_k_e: K+ exchange | Potassium ⇌ | extracellular space | - | - | -
EX_lcts_e: Lactose exchange | Lactose ⇌ | extracellular space | - | - | -
EX_leu__D_e: D Leucine exchange | D Leucine ⇌ | extracellular space | - | - | -
EX_leu__L_e: L-Leucine exchange | L-Leucine ⇌ | extracellular space | - | - | -
EX_lmn2_e: Laminaribiose exchange | Laminaribiose ⇌ | extracellular space | - | - | -
EX_lnlc_e: Linoleic acid (all cis C18:2) exchange | Linoleic acid (all cis C18:2) n-6 ⇌ | extracellular space | - | - | -
EX_lys__L_e: L-Lysine exchange | L-Lysine ⇌ | extracellular space | - | - | -
EX_lysglugly_e | Lysine-glutamine-glycine tripeptide ⇌ | extracellular space | - | - | -
EX_m_xyl_e: EX m xyl LPAREN e RPAREN | M-Xylene ⇌ | extracellular space | - | - | -
EX_mal__D_e: D-Malate exchange | D-Malate ⇌ | extracellular space | - | - | -
EX_mal__L_e: L-Malate exchange | L-Malate ⇌ | extracellular space | - | - | -
EX_malt_e: Maltose exchange | Maltose ⇌ | extracellular space | - | - | -
EX_malthp_e: EX malthp LPAREN e RPAREN | Maltoheptaose ⇌ | extracellular space | - | - | -
EX_malthx_e: Maltohexaose exchange | Maltohexaose ⇌ | extracellular space | - | - | -
EX_malttr_e: Maltotriose exchange | Maltotriose ⇌ | extracellular space | - | - | -
EX_man_e: D-Mannose exchange | D-Mannose ⇌ | extracellular space | - | - | -
EX_manttr_e: Mannotetraose exchange | Mannotetraose ⇌ | extracellular space | - | - | -
EX_melib_e: Melibiose exchange | Melibiose ⇌ | extracellular space | - | - | -
EX_meoh_e: Methanol exchange | Methanol ⇌ | extracellular space | - | - | -
EX_met_L_ala__L_e: Met L ala L exchange | Met L ala L C8H16N2O3S ⇌ | extracellular space | - | - | -
EX_met__D_e: D-Methionine exchange | D-Methionine ⇌ | extracellular space | - | - | -
EX_met__L_e: L-Methionine exchange | L-Methionine ⇌ | extracellular space | - | - | -
EX_metox__R_e: L methionine R oxide exchange | L methionine R oxide ⇌ | extracellular space | - | - | -
EX_metox_e: L Methionine S oxide exchange | L Methionine S oxide ⇌ | extracellular space | - | - | -
EX_mg2_e: Mg exchange | Magnesium ⇌ | extracellular space | - | - | -
EX_mn2_e: Mn2+ exchange | Manganese ⇌ | extracellular space | - | - | -
EX_mnl1p_e: D-Mannitol 1-phosphate exchange | D-Mannitol 1-phosphate ⇌ | extracellular space | - | - | -
EX_mnl_e: D-Mannitol exchange | D-Mannitol ⇌ | extracellular space | - | - | -
EX_mobd_e: Molybdate exchange | Molybdate ⇌ | extracellular space | - | - | -
EX_mso3_e: Methanesulfonate exchange | Methanesulfonate ⇌ | extracellular space | - | - | -
EX_nac_e: Nicotinate exchange | Nicotinate ⇌ | extracellular space | - | - | -
EX_nh4_e: Ammonia exchange | Ammonium ⇌ | extracellular space | - | - | -
EX_nmn_e: NMN exchange | NMN ⇌ | extracellular space | - | - | -
EX_no2_e: Nitrite exchange | Nitrite ⇌ | extracellular space | - | - | -
EX_no3_e: Nitrate exchange | Nitrate ⇌ | extracellular space | - | - | -
EX_no_e: Nitric oxide exchange | Nitric oxide ⇌ | extracellular space | - | - | -
EX_nona_e: Nonanoate exchange | Nonanoate ⇌ | extracellular space | - | - | -
EX_o2_e: O2 exchange | O2 ⇌ | extracellular space | - | - | -
EX_oaa_e: Oxaloacetate exchange | Oxaloacetate ⇌ | extracellular space | 5.3.2.2 | - | -
EX_ocdca_e: Octadecanoate (n-C18:0) exchange | Octadecanoate (n-C18:0) ⇌ | extracellular space | - | - | -
EX_ocdcea_e: Octadecenoate (n-C18:1) exchange | Octadecenoate (n-C18:1) ⇌ | extracellular space | - | - | -
EX_octa_e: Octanoate (n-C8:0) exchange | Octanoate (n-C8:0) ⇌ | extracellular space | - | - | -
EX_orn_e: Ornithine exchange | Ornithine ⇌ | extracellular space | - | - | -
EX_orot_e: Orotate exchange | Orotate ⇌ | extracellular space | - | - | -
EX_oxa_e: Oxalate exchange | Oxalate ⇌ | extracellular space | - | - | -
EX_p_xyl_e: EX p xyl LPAREN e RPAREN | P-methyltoluene ⇌ | extracellular space | - | - | -
EX_pacald_e: Phenylacetaldehyde exchange | Phenylacetaldehyde ⇌ | extracellular space | - | - | -
EX_pea_e: Phenylethyl alcohol exchange | Phenylethyl alcohol ⇌ | extracellular space | - | - | -
EX_phe__L_e: L-Phenylalanine exchange | L-Phenylalanine ⇌ | extracellular space | - | - | -
EX_phedca_e: 10 Phenyldecanoic acid exchange | 10 Phenyldecanoic acid ⇌ | extracellular space | - | - | -
EX_phehpa_e: 7 Phenylheptanoic acid exchange | 7 Phenylheptanoic acid ⇌ | extracellular space | - | - | -
EX_phehxa_e: 6 Phenylhexanoic acid exchange | 6 Phenylhexanoic acid ⇌ | extracellular space | - | - | -
EX_pheme_e: Protoheme exchange | Protoheme ⇌ | extracellular space | - | - | -
EX_phenona_e: 9 Phenylnonanoic acid exchange | 9 Phenylnonanoic acid ⇌ | extracellular space | - | - | -
EX_pheocta_e: 8 Phenyloctanoic acid exchange | 8 Phenyloctanoic acid ⇌ | extracellular space | - | - | -
EX_phept_e: 5 phenylvaleric acid exchange | 5 phenylvaleric acid ⇌ | extracellular space | - | - | -
EX_pi_e: Phosphate exchange | Phosphate ⇌ | extracellular space | - | - | -
EX_ppa_e: Propionate exchange | Propionate (n-C3:0) ⇌ | extracellular space | - | - | -
EX_ppal_e: Propanal exchange | Propanal ⇌ | extracellular space | - | - | -
EX_ppap_e: Propanoyl phosphate exchange | Propanoyl phosphate ⇌ | extracellular space | - | - | -
EX_pro__L_e: L-Proline exchange | L-Proline ⇌ | extracellular space | - | - | -
EX_pta_e: Pentanoate exchange | Pentanoate ⇌ | extracellular space | - | - | -
EX_ptrc_e: Putrescine exchange | Putrescine ⇌ | extracellular space | - | - | -
EX_ptsla_e: Petroselaidic acid exchange | Petroselaidic acid ⇌ | extracellular space | - | - | -
EX_pydam_e: Pyridoxamine exchange | Pyridoxamine ⇌ | extracellular space | - | - | -
EX_pydxn_e: Pyridoxine exchange | Pyridoxine ⇌ | extracellular space | - | - | -
EX_pyovd_kt_e: Pyoverdine  P putida specific  exchange | Pyoverdine P putida specific ⇌ | extracellular space | - | - | -
EX_pyr_e: Pyruvate exchange | Pyruvate ⇌ | extracellular space | - | - | -
EX_rbt_e: Ribitol exchange | Ribitol ⇌ | extracellular space | - | - | -
EX_rib__D_e: D-Ribose exchange | D-Ribose ⇌ | extracellular space | - | - | -
EX_rnam_e: N-Ribosylnicotinamide Exchange | N Ribosylnicotinamide ⇌ | extracellular space | - | - | -
EX_s_e: EX s LPAREN e RPAREN | Sulfur ⇌ | extracellular space | - | - | -
EX_salc_e: 4-Hydroxy-benzyl alcohol exchange | Salicylate ⇌ | extracellular space | - | - | -
EX_salchs2fe_e: Salmochelin-S2-Fe-III Exchange | Salmochelin-S2-Fe-III ⇌ | extracellular space | - | - | -
EX_salchs4fe_e: Salmochelin S4 Fe III exchange | Salmochelin-S4-Fe-III ⇌ | extracellular space | - | - | -
EX_salchsx_e: Salmochelin SX exchange | Salmochelin-SX ⇌ | extracellular space | - | - | -
EX_sbt__D_e: D-Sorbitol exchange | D-Sorbitol ⇌ | extracellular space | - | - | -
EX_sel_e: Selenate exchange | Selenate ⇌ | extracellular space | - | - | -
EX_ser__D_e: D-Serine exchange | D-Serine ⇌ | extracellular space | - | - | -
EX_ser__L_e: L-Serine exchange | L-Serine ⇌ | extracellular space | - | - | -
EX_serglugly_e | Serine-glutamine-glycine tripeptide ⇌ | extracellular space | - | - | -
EX_sheme_e: Siroheme exchange | Siroheme ⇌ | extracellular space | - | - | -
EX_skm_e: Shikimate exchange | Shikimate ⇌ | extracellular space | - | - | -
EX_slnt_e: Selenite exchange | Selenite ⇌ | extracellular space | - | - | -
EX_so3_e: Sulfite exchange | Sulfite ⇌ | extracellular space | - | - | -
EX_so4_e: Sulfate exchange | Sulfate ⇌ | extracellular space | - | - | -
EX_stfrnA_e | Staphyloferrin A ⇌ | extracellular space | - | - | -
EX_stfrnB_e | Staphyloferrin B ⇌ | extracellular space | - | - | -
EX_succ_e: Succinate exchange | Succinate ⇌ | extracellular space | - | - | -
EX_sucr_e: Sucrose exchange | Sucrose ⇌ | extracellular space | - | - | -
EX_tartr__D_e: D-tartrate exchange | D-tartrate ⇌ | extracellular space | - | - | -
EX_taur_e: Taurine exchange | Taurine ⇌ | extracellular space | - | - | -
EX_tcynt_e: Thiocyanate exchange | Thiocyanate ⇌ | extracellular space | - | - | -
EX_thr__L_e: L-Threonine exchange | L-Threonine ⇌ | extracellular space | - | - | -
EX_thym_e: Thymine exchange | Thymine ⇌ | extracellular space | - | - | -
EX_thymd_e: Thymidine exchange | Thymidine ⇌ | extracellular space | - | - | -
EX_tnt_e: 2 4 6 Trinitrotoluene exchange | 2 4 6 Trinitrotoluene ⇌ | extracellular space | - | - | -
EX_tol_e: EX tol LPAREN e RPAREN | Toluene ⇌ | extracellular space | - | - | -
EX_tre_e: Trehalose exchange | Trehalose ⇌ | extracellular space | - | - | -
EX_trp__L_e: L-Tryptophan exchange | L-Tryptophan ⇌ | extracellular space | - | - | -
EX_tsul_e: Thiosulfate exchange | Thiosulfate ⇌ | extracellular space | - | - | -
EX_ttdca_e: Tetradecanoate (n-C14:0) exchange | Tetradecanoate (n-C14:0) ⇌ | extracellular space | - | - | -
EX_ttdcea_e: Tetradecenoate (n-C14:1) exchange | Tetradecenoate (n-C14:1) ⇌ | extracellular space | - | - | -
EX_tyr__D_e: D Tyrosine exchange | D Tyrosine ⇌ | extracellular space | - | - | -
EX_tyr__L_e: L-Tyrosine exchange | L-Tyrosine ⇌ | extracellular space | - | - | -
EX_ura_e: Uracil exchange | Uracil ⇌ | extracellular space | - | - | -
EX_urea_e: Urea exchange | Urea ⇌ | extracellular space | - | - | -
EX_uri_e: Uridine exchange | Uridine ⇌ | extracellular space | - | - | -
EX_vacc_e: Vaccenic acid exchange | Vaccenic acid ⇌ | extracellular space | - | - | -
EX_val__D_e: D Valine exchange | D Valine ⇌ | extracellular space | - | - | -
EX_val__L_e: L-Valine exchange | L-Valine ⇌ | extracellular space | - | - | -
EX_xan_e: Xanthine exchange | Xanthine ⇌ | extracellular space | - | - | -
EX_xtsn_e: Xanthosine exchange | Xanthosine ⇌ | extracellular space | - | - | -
EX_xyl3_e: Xylotriose exchange | Xylotriose ⇌ | extracellular space | - | - | -
EX_xyl__D_e: D-Xylose exchange | D-Xylose ⇌ | extracellular space | - | - | -
EX_xylan4_e: Xylan (4 backbone units, 1 glcur side chain) exchange | Xylan (4 backbone units, 1 glcur side chain) ⇌ | extracellular space | - | - | -
EX_xylb_e: Xylobiose exchange | Xylobiose ⇌ | extracellular space | - | - | -
EX_zn2_e: Zinc exchange | Zinc ⇌ | extracellular space | - | - | -
ADSELR2: Phosphoadenylyl selenate reductase  glutaredoxin | 3'-Phosphoadenylylselenate + Glutaredoxin (reduced) → Glutaredoxin (oxidized) + 2 H+ + Adenosine 3',5'-bisphosphate + Selenite | cytosol | - | POLKBP_00494 | -
GRXR: Glutaredoxin reductase | Glutaredoxin (oxidized) + 2 Reduced glutathione → Glutaredoxin (reduced) + Oxidized glutathione | cytosol | 1.8.4.2 | POLKBP_00494 or POLKBP_01029 | -